One subsystem of AGORA2 Photobacterium damselae Phdp Wu 1, a genome-scale metabolic model of Photobacterium damselae Phdp Wu 1, version 2.01: 8 reactions and 7 genes.
Reactions are grouped by the subsystem they have in other AGORA2 strains.

1. D-Fructose 1-Phosphate D-Glyceraldehyde-3-Phosphate-Lyase, EC 4.1.2.13
   D-Fructose 1-phosphate <-> Dihydroxyacetone phosphate + D-Glyceraldehyde  (cytoplasm)
   Genes: BST98_RS02345

2. Hexokinase (D-Mannose:ATP), EC 2.7.1.1, 2.7.1.7
   ATP + D-Mannose -> ADP + proton + D-Mannose 6-phosphate  (cytoplasm)

3. Mannose-6-Phosphate Isomerase, EC 5.3.1.8
   D-Mannose 6-phosphate <-> D-Fructose 6-phosphate  (cytoplasm)
   Genes: BST98_RS04230 or BST98_RS04060

4. Phosphomannomutase, EC 5.4.2.8
   D-Mannose 1-phosphate <-> D-Mannose 6-phosphate  (cytoplasm)
   Genes: BST98_RS04235 or BST98_RS17895

5. Mannose-1-Phosphate Guanylyltransferase (GDP), EC 2.7.7.22
   GDP + proton + D-Mannose 1-phosphate -> GDP-alpha-D-mannose(2-) + hydrogenphosphate  (cytoplasm)
   Genes: BST98_RS04230

6. Alpha-galactosidase (EC 3.2.1.22)
   Water + mannotriose (beta-1,4) <-> D-Galactose + Melibiose  (cytoplasm)
   Genes: BST98_RS18055

7. D-Turanose degradation
   Water + D-Turanose -> D-Fructose + D-glucose  (cytoplasm)

8. Hexokinase (D-Fructose:ATP), EC 2.7.1.1, 2.7.1.4
   ATP + D-Fructose -> ADP + D-Fructose 6-phosphate + proton  (cytoplasm)
   Genes: BST98_RS21255

Subsystem: Fructose and mannose metabolism